One subsystem of AGORA2 Escherichia coli KTE60, a genome-scale metabolic model of Escherichia coli KTE60, version 2.01: 9 reactions and 11 genes.

1. Ferrochelatase, Cytosol
   Fe2+ + Protoporphyrin => 2 H+ + Protoheme  (cytosol)
   Genes: A1SS_RS08120
   MetaNetX MNXR70157

2. Heme O synthase, EC 2.5.1.-
   Farnesyl diphosphate + H2O + Protoheme => Heme O + Diphosphate  (cytosol)
   Genes: A1SS_RS08350
   MetaNetX MNXR83103

3. glutamate-1-semialdehyde aminotransferase, EC 5.4.3.8
   L-Glutamate 1-semialdehyde <=> 5-Amino-4-oxopentanoate  (cytosol)
   Genes: A1SS_RS20310
   MetaNetX MNXR2422

4. Porphobilinogen Synthase, EC 4.2.1.24
   2 5-Amino-4-oxopentanoate => 2 H2O + H+ + Porphobilinogen  (cytosol)
   Genes: A1SS_RS08615
   Rhea 24067; KEGG R00036; MetaNetX MNXR103095

5. Hydroxymethylbilane Synthase, EC 2.5.1.61, 4.3.1.8
   H2O + 4 Porphobilinogen => Hydroxymethylbilane + 4 Ammonium  (cytosol)
   Genes: A1SS_RS11265
   Rhea 13188; KEGG R00084; MetaNetX MNXR100658

6. Uroporphyrinogen-Iii Synthase, EC 4.2.1.75
   Hydroxymethylbilane => H2O + Uroporphyrinogen III  (cytosol)
   Genes: (WP_000026030.1 or A1SS_RS11270) or (WP_001275885.1 or A1SS_RS08715)
   KEGG R03165; MetaNetX MNXR105139

7. Uroporphyrinogen Decarboxylase (Uroporphyrinogen Iii), EC 4.1.1.37
   4 H+ + Uroporphyrinogen III => 4 CO2 + Coproporphyrinogen III  (cytosol)
   Genes: A1SS_RS10025
   KEGG R03197; MetaNetX MNXR105140

8. Coproporphyrinogen Oxidase (O2 Required), EC 1.3.3.3
   Coproporphyrinogen III + 2 H+ + O2 => 2 CO2 + 2 H2O + Protoporphyrinogen IX  (cytosol)
   Genes: A1SS_RS17990
   Rhea 18260; KEGG R03220; MetaNetX MNXR96880

9. uroporphyrinogen decarboxylase (uroporphyrinogen I), EC 4.1.1.37
   UroporphyrinogenI + 4 H+ => 4 CO2 + Coproporphyrinogen I  (cytosol)
   Genes: A1SS_RS10025
   MetaNetX MNXR5289

Subsystem: Heme synthesis